# Microbial metabolism in diverse environments - Nodularia spumigena
KEGG pathway nsp01120
Organism: Nodularia spumigena (Prokaryotes > Bacteria > Cyanobacteriota > Nodularia)
Projected from a reference pathway through KEGG orthologs, so not all of it need apply to this organism.
Class: Pathway map

## Pentose phosphate pathway, non-oxidative phase, fructose-6P => ribose-5P (module M00007, partly present)
1) D-Fructose 6-phosphate + D-Glyceraldehyde 3-phosphate <=> D-Erythrose 4-phosphate + D-Xylulose 5-phosphate (R01067, EC 2.2.1.1). Catalysed by transketolase: tktA (BMF81_04146).
2) D-Erythrose 4-phosphate + D-Fructose 6-phosphate <=> Sedoheptulose 7-phosphate + D-Glyceraldehyde 3-phosphate. Reaction R08575. No gene is listed for this step.
3) Sedoheptulose 7-phosphate + D-Glyceraldehyde 3-phosphate <=> D-Ribose 5-phosphate + D-Xylulose 5-phosphate (R01641, EC 2.2.1.1). Catalysed by transketolase: tktA.
4) D-Xylulose 5-phosphate <=> D-Ribulose 5-phosphate. D-Ribulose 5-phosphate <=> D-Xylulose 5-phosphate (R01529, EC 5.1.3.1). Catalysed by ribulose-phosphate 3-epimerase: rpe (BMF81_00121).
5) D-Ribulose 5-phosphate <=> D-Ribose 5-phosphate. Reaction R01056. No gene is listed for this step.

## Assimilatory sulfate reduction, sulfate => H2S (module M00176, partly present)
1) Sulfate <=> Adenylyl sulfate. ATP + Sulfate <=> Diphosphate + Adenylyl sulfate (R00529, EC 2.7.7.4). Catalysed by sulfate adenylyltransferase: sat (BMF81_04479).
2) Adenylyl sulfate <=> 3'-Phosphoadenylyl sulfate. Reaction R00509. No gene is listed for this step.
3) 3'-Phosphoadenylyl sulfate <=> Sulfite. Thioredoxin + 3'-Phosphoadenylyl sulfate <=> Thioredoxin disulfide + Sulfite + Adenosine 3',5'-bisphosphate (R02021, EC 1.8.4.8). Catalysed by phosphoadenosine phosphosulfate reductase: cysH (BMF81_02382).
4) Sulfite <=> Hydrogen sulfide. Hydrogen sulfide + 6 Oxidized ferredoxin + 3 H2O <=> Sulfite + 6 Reduced ferredoxin + 6 H+ (R00859, EC 1.8.7.1). Catalysed by sulfite reductase (ferredoxin): sir (BMF81_02177).

## Entner-Doudoroff pathway, glucose-6P => glyceraldehyde-3P + pyruvate (module M00008, partly present)
1) beta-D-Glucose 6-phosphate <=> D-Glucono-1,5-lactone 6-phosphate. Reaction R02736. No gene is listed for this step.
2) D-Glucono-1,5-lactone 6-phosphate <=> 6-Phospho-D-gluconate. D-Glucono-1,5-lactone 6-phosphate + H2O <=> 6-Phospho-D-gluconate (R02035, EC 3.1.1.31). Catalysed by 6-phosphogluconolactonase: pgl (BMF81_04155).
3) 6-Phospho-D-gluconate <=> 2-Dehydro-3-deoxy-6-phospho-D-gluconate. Reaction R02036. No gene is listed for this step.
4) 2-Dehydro-3-deoxy-6-phospho-D-gluconate <=> D-Glyceraldehyde 3-phosphate + Pyruvate (R05605, EC 4.1.2.14). Catalysed by 2-dehydro-3-deoxyphosphogluconate aldolase / (4S)-4-hydroxy-2-oxoglutarate aldolase: kdgA (BMF81_02562).

## Further reactions
  Acetyl-CoA <=> Malonyl-CoA. ATP + Acetyl-CoA + HCO3- <=> ADP + Orthophosphate + Malonyl-CoA (R00742, EC 6.4.1.2). Catalysed by acetyl-CoA carboxylase, biotin carboxylase subunit: accC (BMF81_00160).
  Succinate <=> Fumarate. Quinone + Succinate <=> Hydroquinone + Fumarate (R02164, EC 1.3.5.1). Catalysed by succinate dehydrogenase flavoprotein subunit: frdA (BMF81_01858).
  2-Hydroxymuconate <=> gamma-Oxalocrotonate (R03966, EC 5.3.2.6). Catalysed by 4-oxalocrotonate tautomerase: praC (BMF81_04050).
  2-Hydroxy-5-methyl-cis,cis-muconate <=> 2-Oxo-5-methyl-cis-muconate (R05389, EC 5.3.2.6). Catalysed by 4-oxalocrotonate tautomerase: praC.
  Acetyl-CoA <=> Pyruvate. 2 Reduced ferredoxin + Acetyl-CoA + CO2 + 2 H+ <=> 2 Oxidized ferredoxin + Pyruvate + CoA (R01196, EC 1.2.7.1). Catalysed by pyruvate-ferredoxin/flavodoxin oxidoreductase: nifJ (BMF81_04210).
  Acetyl-CoA <=> Pyruvate. Pyruvate + CoA + Oxidized flavodoxin <=> Acetyl-CoA + CO2 + Reduced flavodoxin (R10866, EC 1.2.8.1). Catalysed by pyruvate-ferredoxin/flavodoxin oxidoreductase: nifJ.
  Pyruvate <=> Phosphoenolpyruvate. ATP + Pyruvate + H2O <=> AMP + Phosphoenolpyruvate + Orthophosphate (R00199, EC 2.7.9.2). Catalysed by pyruvate, water dikinase: ppsA (BMF81_01219), ppsA_3 (BMF81_03285), ppsA_4 (BMF81_03666).
  Oxaloacetate <=> (S)-Malate. (S)-Malate + NAD+ <=> Oxaloacetate + NADH + H+ (R00342, EC 1.1.1.37). Catalysed by malate dehydrogenase: mdh_2 (BMF81_01925).
  2-Oxoglutarate <=> Isocitrate. Isocitrate + NADP+ <=> 2-Oxoglutarate + CO2 + NADPH + H+ (R00267, EC 1.1.1.42). Catalysed by isocitrate dehydrogenase: icd (BMF81_02215).
  Isocitrate <=> Oxalosuccinate. Isocitrate + NADP+ <=> Oxalosuccinate + NADPH + H+ (R01899, EC 1.1.1.42). Catalysed by isocitrate dehydrogenase: icd.
  Oxalosuccinate <=> 2-Oxoglutarate. Oxalosuccinate <=> 2-Oxoglutarate + CO2 (R00268, EC 1.1.1.42). Catalysed by isocitrate dehydrogenase: icd.
  D-Ribulose 5-phosphate <=> D-Ribulose 1,5-bisphosphate. ATP + D-Ribulose 5-phosphate <=> ADP + D-Ribulose 1,5-bisphosphate (R01523, EC 2.7.1.19). Catalysed by phosphoribulokinase: prk (BMF81_00850), prk_2 (BMF81_01801).
  5-Oxopentanoate <=> Glutarate. 5-Oxopentanoate + NAD+ + H2O <=> Glutarate + NADH + H+ (R02401, EC 1.2.1.20). Catalysed by succinate-semialdehyde dehydrogenase / glutarate-semialdehyde dehydrogenase: gabD (BMF81_03040).
  Glycine <=> L-Serine. 5,10-Methylenetetrahydrofolate + Glycine + H2O <=> Tetrahydrofolate + L-Serine (R00945, EC 2.1.2.1). Catalysed by glycine hydroxymethyltransferase: glyA (BMF81_01227).
  2-Phospho-D-glycerate <=> Phosphoenolpyruvate. 2-Phospho-D-glycerate <=> Phosphoenolpyruvate + H2O (R00658, EC 4.2.1.11). Catalysed by enolase 1/2/3: eno (BMF81_01042).
  5,10-Methylenetetrahydrofolate <=> 5-Methyltetrahydrofolate. 5-Methyltetrahydrofolate + NAD+ <=> 5,10-Methylenetetrahydrofolate + NADH + H+ (R07168, EC 1.5.1.54). Catalysed by methylenetetrahydrofolate reductase (NADH): metF (BMF81_03769).
  5-Amino-6-(1-D-ribitylamino)uracil <=> 5-Amino-5-(4-hydroxybenzyl)-6-(D-ribitylimino)-5,6-dihydrouracil. 5-Amino-6-(1-D-ribitylamino)uracil + L-Tyrosine + S-Adenosyl-L-methionine <=> 5-Amino-5-(4-hydroxybenzyl)-6-(D-ribitylimino)-5,6-dihydrouracil + Iminoglycine + L-Methionine + 5'-Deoxyadenosine (R12161, EC 2.5.1.147). Catalysed by 5-amino-6-(D-ribitylamino)uracil---L-tyrosine 4-hydroxyphenyl transferase: cofH (BMF81_01996).
  5-Amino-5-(4-hydroxybenzyl)-6-(D-ribitylimino)-5,6-dihydrouracil <=> 7,8-Didemethyl-8-hydroxy-5-deazariboflavin. 5-Amino-5-(4-hydroxybenzyl)-6-(D-ribitylimino)-5,6-dihydrouracil + S-Adenosyl-L-methionine <=> 7,8-Didemethyl-8-hydroxy-5-deazariboflavin + Ammonia + L-Methionine + 5'-Deoxyadenosine (R12162, EC 4.3.1.32). Catalysed by 7,8-didemethyl-8-hydroxy-5-deazariboflavin synthase: cofG (BMF81_01795).
  (2R)-3-Sulfolactate <=> 3-Sulfopyruvate. (2R)-3-Sulfolactate + NAD+ <=> 3-Sulfopyruvate + NADH + H+ (R07136, EC 1.1.1.37). Catalysed by malate dehydrogenase: mdh_2.
  4-Phospho-L-aspartate <=> L-Aspartate 4-semialdehyde. L-Aspartate 4-semialdehyde + Orthophosphate + NADP+ <=> 4-Phospho-L-aspartate + NADPH + H+ (R02291, EC 1.2.1.11). Catalysed by aspartate-semialdehyde dehydrogenase: BMF81_03372.
  Acetylene <=> Ethylene. Acetylene + Reduced ferredoxin + 2 H+ + ATP + H2O <=> Ethylene + Oxidized ferredoxin + ADP + Orthophosphate (R05496, EC 1.18.6.1). Catalysed by nitrogenase molybdenum-iron protein alpha chain: nifD (BMF81_04097); nitrogenase iron protein NifH: nifH (BMF81_03005), nifH_3 (BMF81_04106); nitrogenase molybdenum-iron protein beta chain: nifK (BMF81_04093).
  Pyruvate <=> Phosphoenolpyruvate. ATP + Pyruvate <=> ADP + Phosphoenolpyruvate (R00200, EC 2.7.1.40). Catalysed by pyruvate kinase: pyk (BMF81_03187).
  Pyruvate <=> Acetyl-CoA. Pyruvate + CoA + NAD+ <=> Acetyl-CoA + CO2 + NADH + H+ (R00209, EC 1.2.1.104). Catalysed by dihydrolipoyl dehydrogenase: pdhD (BMF81_03943).
  Succinate semialdehyde <=> Succinate. Succinate semialdehyde + NAD+ + H2O <=> Succinate + NADH + H+ (R00713, EC 1.2.1.16). Catalysed by succinate-semialdehyde dehydrogenase / glutarate-semialdehyde dehydrogenase: gabD.
  Succinate semialdehyde <=> Succinate. Succinate semialdehyde + NADP+ + H2O <=> Succinate + NADPH + H+ (R00714, EC 1.2.1.16, 1.2.1.79). Catalysed by succinate-semialdehyde dehydrogenase / glutarate-semialdehyde dehydrogenase: gabD.
  2-Oxoglutarate <=> Succinyl-CoA. 2-Oxoglutarate + CoA + NAD+ <=> Succinyl-CoA + CO2 + NADH + H+ (R08549, EC 1.2.1.105). Catalysed by dihydrolipoyl dehydrogenase: pdhD.
  (S)-4-Amino-5-oxopentanoate <=> 5-Aminolevulinate. 5-Aminolevulinate <=> (S)-4-Amino-5-oxopentanoate (R02272, EC 5.4.3.8). Catalysed by glutamate-1-semialdehyde 2,1-aminomutase: hemL_2 (BMF81_04173).
  Porphobilinogen <=> Hydroxymethylbilane. 4 Porphobilinogen + H2O <=> Hydroxymethylbilane + 4 Ammonia (R00084, EC 2.5.1.61). Catalysed by hydroxymethylbilane synthase: hemC (BMF81_00191).
  3-Phospho-D-glycerate <=> 3-Phosphonooxypyruvate. 3-Phospho-D-glycerate + NAD+ <=> 3-Phosphonooxypyruvate + NADH + H+ (R01513, EC 1.1.1.95). Catalysed by D-3-phosphoglycerate dehydrogenase / 2-oxoglutarate reductase: serA (BMF81_00559).
  D-Fructose 6-phosphate <=> D-Erythrose 4-phosphate. D-Fructose 6-phosphate + Orthophosphate <=> Acetyl phosphate + D-Erythrose 4-phosphate + H2O (R00761, EC 4.1.2.22). Catalysed by xylulose-5-phosphate/fructose-6-phosphate phosphoketolase: BMF81_01152.
  D-Ribose 5-phosphate <=> 5-Phospho-alpha-D-ribose 1-diphosphate. ATP + D-Ribose 5-phosphate <=> AMP + 5-Phospho-alpha-D-ribose 1-diphosphate (R01049, EC 2.7.6.1). Catalysed by ribose-phosphate pyrophosphokinase: prsA_3 (BMF81_04497).
  L-Serine <=> O-Acetyl-L-serine. L-Serine + Acetyl-CoA <=> O-Acetyl-L-serine + CoA (R00586, EC 2.3.1.30). Catalysed by serine O-acetyltransferase: cysE (BMF81_04502).
  Hydrogen sulfide + O-Acetyl-L-serine <=> Acetate + L-Cysteine. O-Acetyl-L-serine + Hydrogen sulfide <=> L-Cysteine + Acetate (R00897, EC 2.5.1.47). Catalysed by cysteine synthase: cysK (BMF81_01090), cysK_2 (BMF81_04039).
  L-Serine <=> 5,10-Methylenetetrahydromethanopterin. L-Serine + 5,6,7,8-Tetrahydromethanopterin <=> 5,10-Methylenetetrahydromethanopterin + Glycine + H2O (R09099, EC 2.1.2.1). Catalysed by glycine hydroxymethyltransferase: glyA.
  2-Phospho-D-glycerate <=> 3-Phospho-D-glycerate (R01518, EC 5.4.2.12). Catalysed by 2,3-bisphosphoglycerate-independent phosphoglycerate mutase: gpmI (BMF81_01535).
  L-Aspartate 4-semialdehyde <=> (2S,4S)-4-Hydroxy-2,3,4,5-tetrahydrodipicolinate. L-Aspartate 4-semialdehyde + Pyruvate <=> (2S,4S)-4-Hydroxy-2,3,4,5-tetrahydrodipicolinate + H2O (R10147, EC 4.3.3.7). Catalysed by 4-hydroxy-tetrahydrodipicolinate synthase: dapA (BMF81_03371).
  Ammonia <=> L-Glutamine. ATP + L-Glutamate + Ammonia <=> ADP + Orthophosphate + L-Glutamine (R00253, EC 6.3.1.2). Catalysed by glutamine synthetase: glnA (BMF81_00766).
  3'-Phosphoadenylyl sulfate <=> Adenylyl sulfate. 3'-Phosphoadenylyl sulfate + H2O <=> Adenylyl sulfate + Orthophosphate (R00508, EC 3.1.3.7). Catalysed by 3'(2'), 5'-bisphosphate nucleotidase: cysQ (BMF81_00530).
  Nitrogen <=> Ammonia. 16 ATP + Nitrogen + 8 Reduced ferredoxin + 8 H+ + 16 H2O <=> 16 Orthophosphate + 16 ADP + 8 Oxidized ferredoxin + 2 Ammonia + Hydrogen (R05185, EC 1.18.6.1). Catalysed by nitrogenase molybdenum-iron protein alpha chain: nifD; nitrogenase iron protein NifH: nifH, nifH_3; nitrogenase molybdenum-iron protein beta chain: nifK.
  Thiosulfate <=> Sulfite. Thiosulfate + Cyanide ion <=> Sulfite + Thiocyanate (R01931, EC 2.8.1.1). Catalysed by thiosulfate/3-mercaptopyruvate sulfurtransferase: sseA (BMF81_01703).
  UDP-glucose <=> UDP-glucuronate. UDP-glucose + H2O + 2 NAD+ <=> UDP-glucuronate + 2 NADH + 2 H+ (R00286, EC 1.1.1.22). Catalysed by UDPglucose 6-dehydrogenase: tuaD (BMF81_01253).
  beta-D-Glucose <=> D-Glucono-1,5-lactone. beta-D-Glucose + NAD+ <=> D-Glucono-1,5-lactone + NADH + H+ (R01520, EC 1.1.1.47). Catalysed by glucose 1-dehydrogenase: BMF81_00570.
  beta-D-Glucose <=> D-Glucono-1,5-lactone. beta-D-Glucose + NADP+ <=> D-Glucono-1,5-lactone + NADPH + H+ (R01521, EC 1.1.1.47). Catalysed by glucose 1-dehydrogenase: BMF81_00570.
  beta-D-Glucose <=> beta-D-Glucose 6-phosphate. Polyphosphate + beta-D-Glucose <=> Polyphosphate + beta-D-Glucose 6-phosphate (R02187, EC 2.7.1.63). Catalysed by polyphosphate glucokinase: ppgK (BMF81_00219).
  alpha-D-Glucose <=> alpha-D-Glucose 6-phosphate. Polyphosphate + alpha-D-Glucose <=> Polyphosphate + alpha-D-Glucose 6-phosphate (R02189, EC 2.7.1.63). Catalysed by polyphosphate glucokinase: ppgK.
  Pyridoxine <=> Pyridoxal. Pyridoxine + NADP+ <=> Pyridoxal + NADPH + H+ (R01708, EC 1.1.1.65). Catalysed by pyridoxine 4-dehydrogenase: BMF81_00548.
  L-Homoserine <=> O-Phospho-L-homoserine. ATP + L-Homoserine <=> ADP + O-Phospho-L-homoserine (R01771, EC 2.7.1.39). Catalysed by homoserine kinase: BMF81_01608.
  O-Phospho-L-homoserine <=> L-Threonine. O-Phospho-L-homoserine + H2O <=> L-Threonine + Orthophosphate (R01466, EC 4.2.3.1). Catalysed by threonine synthase: thrC (BMF81_04273).
  LL-2,6-Diaminoheptanedioate <=> meso-2,6-Diaminoheptanedioate (R02735, EC 5.1.1.7). Catalysed by diaminopimelate epimerase: dapF (BMF81_00208).
  2,3,4,5-Tetrahydrodipicolinate <=> (2S,4S)-4-Hydroxy-2,3,4,5-tetrahydrodipicolinate. 2,3,4,5-Tetrahydrodipicolinate + NAD+ + H2O <=> (2S,4S)-4-Hydroxy-2,3,4,5-tetrahydrodipicolinate + NADH + H+ (R04198, EC 1.17.1.8). Catalysed by 4-hydroxy-tetrahydrodipicolinate reductase: dapB (BMF81_03910).
  2,3,4,5-Tetrahydrodipicolinate <=> (2S,4S)-4-Hydroxy-2,3,4,5-tetrahydrodipicolinate. 2,3,4,5-Tetrahydrodipicolinate + NADP+ + H2O <=> (2S,4S)-4-Hydroxy-2,3,4,5-tetrahydrodipicolinate + NADPH + H+ (R04199, EC 1.17.1.8). Catalysed by 4-hydroxy-tetrahydrodipicolinate reductase: dapB.
  N-Succinyl-LL-2,6-diaminoheptanedioate <=> N-Succinyl-2-L-amino-6-oxoheptanedioate. N-Succinyl-LL-2,6-diaminoheptanedioate + 2-Oxoglutarate <=> N-Succinyl-2-L-amino-6-oxoheptanedioate + L-Glutamate (R04475, EC 2.6.1.17). Catalysed by acetylornithine/N-succinyldiaminopimelate aminotransferase: argD (BMF81_02669).
  1-Carboxybiuret <=> Urea-1,3-dicarboxylate. 1-Carboxybiuret + H2O <=> Urea-1,3-dicarboxylate + Ammonia (R12333, EC 3.5.1.131). Catalysed by 1-carboxybiuret hydrolase: atzE (BMF81_01350).

## Modules complete in this genome
  Nitrogen fixation, nitrogen => ammonia (M00175)
